Cardiolipin Biosynthesis CL(i-12:0/15:0/a-17:0/i-19:0) (SMP0232487)

Organism: Homo sapiens
Category: Metabolite Pathway / Metabolic

Description:
Cardiolipin (CL) is an important component of the inner mitochondrial membrane where it constitutes about 20% of the total lipid composition. It is essential for the optimal function of numerous enzymes that are involved in mitochondrial energy metabolism (Wikipedia). Cardiolipin biosynthesis occurs mainly in the mitochondria, but there also exists an alternative synthesis route for CDP-diacylglycerol that takes place in the endoplasmic reticulum. This second route may supplement this pathway. All membrane-localized enzymes are coloured dark green in the image. First, dihydroxyacetone phosphate (or glycerone phosphate) from glycolysis is used by the cytosolic enzyme glycerol-3-phosphate dehydrogenase [NAD(+)] to synthesize sn-glycerol 3-phosphate. Second, the mitochondrial outer membrane enzyme glycerol-3-phosphate acyltransferase esterifies an acyl-group to the sn-1 position of sn-glycerol 3-phosphate to form 1-acyl-sn-glycerol 3-phosphate (lysophosphatidic acid or LPA). Third, the enzyme 1-acyl-sn-glycerol-3-phosphate acyltransferase converts LPA into phosphatidic acid (PA or 1,2-diacyl-sn-glycerol 3-phosphate) by esterifying an acyl-group to the sn-2 position of the glycerol backbone. PA is then transferred to the inner mitochondrial membrane to continue cardiolipin synthesis. Fourth, magnesium-dependent phosphatidate cytidylyltransferase catalyzes the conversion of PA into CDP-diacylglycerol. Fifth, CDP-diacylglycerol--glycerol-3-phosphate 3-phosphatidyltransferase synthesizes phosphatidylglycerophosphate (PGP). Sixth, phosphatidylglycerophosphatase and protein-tyrosine phosphatase dephosphorylates PGP to form phosphatidylglycerol (PG). Last, cardiolipin synthase catalyzes the synthesis of cardiolipin by transferring a phosphatidyl group from a second CDP-diacylglycerol to PG. It requires a divalent metal cation cofactor.

Reactions among these elements:
1. Dihydroxyacetone phosphate + NADH => Glycerol 3-phosphate + NAD; catalyst: Glycerol-3-phosphate dehydrogenase [NAD(+)], cytoplasmic (GPD1)
2. Isododecanoyl-CoA + Glycerol 3-phosphate => Coenzyme A + LysoPA(i-12:0/0:0); catalyst: Glycerol-3-phosphate acyltransferase (GPAM)

Proteins:
Glycerol-3-phosphate dehydrogenase [NAD(+)], cytoplasmic (GPD1, P21695); 1-Acyl-sn-glycerol-3-phosphate acyltransferase epsilon (AGPAT5, Q9NUQ2); Phosphatidate cytidylyltransferase 2 (CDS2, O95674); CDP-diacylglycerol--glycerol-3-phosphate 3-phosphatidyltransferase, mitochondrial (PGS1, Q32NB8); Phosphatidylglycerophosphatase and protein-tyrosine phosphatase 1 (PTPMT1, Q8WUK0); Cardiolipin synthase (CRLS1, Q9UJA2); Glycerol-3-phosphate acyltransferase

Genes in the diagram:
GPAM

Metabolites:
CDP-DG(a-17:0/i-19:0); Coenzyme A; Cytidine monophosphate; Cytidine triphosphate; Dihydroxyacetone phosphate; Glycerol 3-phosphate; Hydrogen Ion; Isododecanoyl-CoA; LysoPA(i-12:0/0:0); NAD; NADH; Pentadecanoyl-CoA; PG(16:0/16:0); Phosphate; Pyrophosphate; Water

References:
PMID 16678169, PMID 21173190, PMID 22409430, PMID 16460752, PMID 24549054, PMID 7772607, PMID 14702039, PMID 17974005